AGORA2 Salmonella enterica subsp enterica serovar Agona str 72 A 52: Propanoate metabolism
Organism: Salmonella enterica subsp enterica serovar Agona str 72 A 52
16 reactions and 36 genes.

reaction | equation | compartment | EC | gene rule | PMID
12PPDSDH: S Propane 1 2 diol dehydratase | (S)-propane-1,2-diol => H2O + Propanal | cytosol | 4.2.1.28 | (SA72_RS13195 or WP_001256899.1) or (WP_001090597.1 or SA72_RS13185) or (WP_000405048.1 or SA72_RS13190) | -
2HBO: 2-Hydroxybutyrate:NAD+ Oxidoreductase | 2-Hydroxybutyrate + NAD+ <=> 2-Oxobutanoate + H+ + NADH | cytosol | 1.1.1.27 | SA72_RS21950 | -
OBTFL: 2-Oxobutanoate formate lyase | 2-Oxobutanoate + CoA => Formate + Propanoyl-CoA | cytosol | 2.3.1.54 | (SA72_RS10535 or SA72_RS17345 or SA72_RS22840) or SA72_RS10535 | -
MCITS: 2-Methylcitrate Synthase | H2O + Oxaloacetate + Propanoyl-CoA => 2-methylcitrate(3-) + CoA + H+ | cytosol | 2.3.3.5 | (SA72_RS20040 or WP_000132749.1) or SA72_RS10030 | -
MCITD: 2-methylcitrate dehydratase | 2-methylcitrate(3-) => (Z)-but-2-ene-1,2,3-tricarboxylate + H2O | cytosol | 4.2.1.79 | WP_010835256.1 or SA72_RS20035 | -
MICITD: 2-methylisocitrate dehydratase | (Z)-but-2-ene-1,2,3-tricarboxylate + H2O => (2S,3R)-3-hydroxybutane-1,2,3-tricarboxylate | cytosol | 4.2.1.99 | - | -
MCITL2: methylisocitrate lyase | (2S,3R)-3-hydroxybutane-1,2,3-tricarboxylate <=> Pyruvate + Succinate | cytosol | 4.1.3.30 | WP_000052223.1 or SA72_RS20045 | -
MALCOAPYRCT: Malonyl CoA pyruvate carboxytransferase | Malonyl-CoA + Pyruvate <=> Acetyl-CoA + Oxaloacetate | cytosol | - | SA72_RS16730 | -
PYRCT: S 2 Methyl 3 oxopropanoyl CoA pyruvate carboxyltransferase | (S)-methylmalonyl-CoA(5-) + Pyruvate <=> Oxaloacetate + Propanoyl-CoA | cytosol | - | SA72_RS16730 | -
PTA2: Phosphate acetyltransferase | phosphate + Propanoyl-CoA => CoA + Propanoyl phosphate | cytosol | 2.3.1.8 | SA72_RS17680 or WP_000086692.1 | -
PPAKr: Propionate kinase | ADP + Propanoyl phosphate <=> ATP + Propionate | cytosol | 2.7.2.1 | (SA72_RS10540 or WP_000095689.1 or SA72_RS17675) or (WP_000120647.1 or WP_001001854.1 or SA72_RS10540) or SA72_RS13110 or (WP_000120647.1 or SA72_RS10540 or WP_001001854.1) | -
ACCOAL: Acetate Coenzyme A Ligase (ADP-Forming) | ATP + CoA + Propionate => ADP + phosphate + Propanoyl-CoA | cytosol | 6.2.1.13 | (SA72_RS20030 or WP_010835255.1) and (WP_000083877.1 or SA72_RS15135) | -
ACS2: Acetyl Coenzyme A Synthase (Propionate) | ATP + CoA + Propionate => AMP + Propanoyl-CoA + Diphosphate | cytosol | 6.2.1.17 | SA72_RS20030 or WP_010835255.1 | -
3HPPD: 3-Hydroxypropionate Dehydrogenase | 3-hydroxypropionate + NAD+ <=> H+ + 3-oxopropanoate + NADH | cytosol | 1.1.1.59 | SA72_RS15005 | -
MMSAD5: 3-Oxopropanoate:NADP+ oxidoreductase (decarboxylating, CoA-acetylating) | CoA + 3-oxopropanoate + NADP+ <=> H+ + Malonyl-CoA + NADPH | cytosol | - | SA72_RS11225 or WP_001289141.1 or WP_000799940.1 | -
AACOAT: Acetoacetyl Coenzyme A:Acetate Coa-Transferase | Acetoacetate + ATP + CoA => Acetoacetyl-CoA + AMP + Diphosphate | cytosol | 6.2.1.16 | (WP_001532413.1 or SA72_RS07105) and unknown gene | -